muropeptide degradation in an organism or community that the file does not name
Subsystem of ecoli_k12-draft (kshitijtandon/fisabio-gapseq-workshop), a genome-scale metabolic model of an organism or community that the file does not name. It holds 17 reactions and 3 genes.

- H2O + Cys-Gly → Glycine + L-Cysteine in the cytosol. L-cysteinylglycine dipeptidase (EC 3.4.11.1, 3.4.1.1), encoded by NP_414772.1 or NP_418681.1.
- H2O + Carnosine ⇌ beta-Alanine + L-Histidine in the cytosol. Nalpha-(beta-alanyl)-L-histidine hydrolase (EC 3.4.13.18), encoded by NP_414772.1.
- H2O + Homocarnosine ⇌ GABA + L-Histidine in the cytosol. alpha-Aminobutyryl histidine hydrolase (EC 3.4.13.18), encoded by NP_414772.1.
- H2O + L-alanine-L-glutamate ⇌ L-Glutamate + L-Alanine in the cytosol. L-alanyl-gamma-L-glutamate peptidase (EC 3.4.13.18), encoded by NP_414772.1.
- H2O + two disacharide linked murein units, pentapeptide crosslinked tetrapeptide (A2pm->D-ala) (middle of chain) ⇌ Ala-Ala + two disacharide linked murein units, tripeptide crosslinked tetrapeptide (A2pm->D-ala) (middle of chain) in the cytosol. murein L,D-carboxypeptidase (murein5px4p) (periplasm) (EC 3.4.17.13), encoded by NP_415710.1.
- H2O + two linked disacharide pentapeptide murein units (uncrosslinked, middle of chain) ⇌ Ala-Ala + two linked disacharide pentapeptide and tripeptide murein units (uncrosslinked, middle of chain) in the cytosol. murein L,D-carboxypeptidase (murein5p5p) (periplasm) (EC 3.4.17.13), encoded by NP_415710.1.
- H2O + two linked disacharide tetrapeptide murein units (uncrosslinked, middle of chain) ⇌ D-Alanine + two linked disacharide tetrapeptide and tripeptide murein units (uncrosslinked, middle of chain) in the cytosol. murein L,D-carboxypeptidase (murein4p4p) (periplasm) (EC 3.4.17.13), encoded by NP_415710.1.
- H2O + two linked disacharide tetrapeptide and tripeptide murein units (uncrosslinked, middle of chain) ⇌ D-Alanine + two linked disacharide tripeptide murein units (uncrosslinked, middle of chain) in the cytosol. murein L,D-carboxypeptidase (murein4p3p) (periplasm) (EC 3.4.17.13), encoded by NP_415710.1.
- H2O + two disacharide linked murein units, pentapeptide corsslinked tripeptide (A2pm->A2pm) (middle of chain) → Ala-Ala + two disacharide linked murein units, tripeptide crosslinked tripeptide (A2pm->A2pm) (middle of chain) in the cytosol. murein L,D-carboxypeptidase (murein5px3p) (periplasm) (EC 3.4.17.13), encoded by NP_415710.1.
- H2O + ala-L-asp-L → L-Alanine + L-Aspartate in the cytosol. aminopeptidase (EC 3.4.13.18), encoded by NP_414772.1.
- H2O + Gly-Met → L-Methionine + Glycine in the cytosol. aminopeptidase (EC 3.4.13.18), encoded by NP_414772.1.
- H2O + gly-asp-L → L-Aspartate + Glycine in the cytosol. aminopeptidase (EC 3.4.13.18), encoded by NP_414772.1.
- H2O + Ala-Gln → L-Glutamine + L-Alanine in the cytosol. aminopeptidase (EC 3.4.13.18), encoded by NP_414772.1.
- H2O + L-alanylglycine → L-Alanine + Glycine in the cytosol. aminopeptidase (EC 3.4.13.18), encoded by NP_414772.1.
- H2O + Ala-His → L-Alanine + L-Histidine in the cytosol. aminopeptidase (EC 3.4.13.18), encoded by NP_414772.1.
- H2O + Ala-Leu → L-Alanine + L-Leucine in the cytosol. aminopeptidase (EC 3.4.13.18), encoded by NP_414772.1.
- H2O + Gly-Gln → L-Glutamine + Glycine in the cytosol. aminopeptidase (EC 3.4.13.18), encoded by NP_414772.1.

Genes: NP_414772.1, NP_418681.1, NP_415710.1